Lactobacillus_SEED_model (SystemsBioinformatics/pub-data), a genome-scale metabolic model of an organism or community that the file does not name: subsystems with one or two reactions
The model file names no subsystems; reactions are grouped by the subsystem or pathway that their identifiers have in BiGG, VMH, KEGG or MetaCyc, so a group may be only a fragment of its pathway.

- H2O + Isochorismate -> Pyruvate + 2,3-Dihydroxy-2,3-dihydrobenzoate in the cytosol_0. Isochorismate pyruvate hydrolase (EC 3.3.2.1), encoded by NC_004567.2_prot_YP_004889478.1_1373. PROTEIN_ASSOCIATION:NC_004567.2_prot_YP_004889478.1_1373
Subsystem: Biosynthesis of siderophore group nonribosomal peptides

- H2O + NAD + trans-2-Methyl-5-isopropylhexa-2,5-dienal <-> 2 H+ + NADH + trans-2-Methyl-5-isopropylhexa-2,5-dienoic acid in the cytosol_0. trans 2 Methyl 5 isopropylhexa 2 5 dienal dehydrogenase (EC 1.2.1.-), encoded by NC_004567.2_prot_YP_004889214.1_1110 or NC_004567.2_prot_YP_004890238.1_2124. PROTEIN_ASSOCIATION:(NC_004567.2_prot_YP_004889214.1_1110 or NC_004567.2_prot_YP_004890238.1_2124)
- H2O + NAD + cis-2-Methyl-5-isopropylhexa-2,5-dienal <-> 2 H+ + NADH + cis-2-Methyl-5-isopropylhexa-2,5-dienoic acid in the cytosol_0. cis 2 Methyl 5 isopropylhexa 2 5 dienal dehydrogenase (EC 1.2.1.-), encoded by NC_004567.2_prot_YP_004889214.1_1110 or NC_004567.2_prot_YP_004890238.1_2124. PROTEIN_ASSOCIATION:(NC_004567.2_prot_YP_004889214.1_1110 or NC_004567.2_prot_YP_004890238.1_2124)
Subsystem: Limonene and pinene degradation

- S-Ribosylhomocysteine -> Homocysteine + 4-5-dihydroxy-2-3-pentanedione in the cytosol_0. S ribosylhomocysteine lyase (EC 4.4.1.21), encoded by NC_004567.2_prot_YP_004888751.1_655. PROTEIN_ASSOCIATION:NC_004567.2_prot_YP_004888751.1_655
Subsystem: S-adenosyl-L-methionine cycle I

- H+ + H2O + Guanosine <-> NH3 + Xanthosine in the cytosol_0. Guanosine aminohydrolase (EC 3.5.4.15), encoded by NC_004567.2_prot_YP_004890223.1_2109. PROTEIN_ASSOCIATION:NC_004567.2_prot_YP_004890223.1_2109
Subsystem: superpathway of purines degradation in plants

- Putrescine + Spermidine <-> 1,3-Propanediamine + Homospermidine in the cytosol_0. Spermidine putrescine 4 aminobutyltransferase propane 1 3 diamine forming (EC 2.5.1.44, 2.5.1.45), encoded by NC_004567.2_prot_YP_004890285.1_2170. PROTEIN_ASSOCIATION:NC_004567.2_prot_YP_004890285.1_2170
Subsystem: homospermidine biosynthesis

- PPi + H2O -> H+ + 2 Phosphate in the cytosol_0. diphosphate phosphohydrolase (EC 3.6.1.1), encoded by NC_004567.2_prot_YP_004889626.1_1519. PROTEIN_ASSOCIATION:NC_004567.2_prot_YP_004889626.1_1519
Subsystem: (aminomethyl)phosphonate degradation

- 2 Putrescine <-> NH3 + Homospermidine in the cytosol_0. putrescine putrescine 4 aminobutyltransferase ammonia forming (EC 2.5.1.44), encoded by NC_004567.2_prot_YP_004890285.1_2170. PROTEIN_ASSOCIATION:NC_004567.2_prot_YP_004890285.1_2170
Subsystem: Tropane, piperidine and pyridine alkaloid biosynthesis

- D-Mucic acid -> H2O + 5-Dehydro-4-deoxy-D-glucarate in the cytosol_0. galactarate hydro lyase 5 dehydro 4 deoxy D glucarate forming (EC 4.2.1.42), encoded by NC_004567.2_prot_YP_004889090.1_990. PROTEIN_ASSOCIATION:NC_004567.2_prot_YP_004889090.1_990
- H+ + Phosphate + GDP-L-galactose <-> GDP + L-Galactose 1-phosphate in the cytosol_0. R07678 (EC 2.7.7.-, 2.7.7.69), encoded by NC_004567.2_prot_YP_004889656.1_1548. PROTEIN_ASSOCIATION:NC_004567.2_prot_YP_004889656.1_1548
Subsystem: Ascorbate and aldarate metabolism

- NAD + 2-Deoxy-D-gluconate <-> H+ + NADH + 3-Dehydro-2-deoxy-D-gluconate in the cytosol_0. R04049 (EC 1.1.1.125), encoded by NC_004567.2_prot_YP_004890982.1_2845. PROTEIN_ASSOCIATION:NC_004567.2_prot_YP_004890982.1_2845
Subsystem: 2-deoxy-D-glucose 6-phosphate degradation

- H2O + NAD + beta-Alanopine <-> H+ + Pyruvate + NADH + beta-Alanine in the cytosol_0. N D 1 carboxyethyl beta alanine NAD plus oxidoreductase beta alanine forming (EC 1.5.1.26), encoded by NC_004567.2_prot_YP_004889652.1_1544 or NC_004567.2_prot_YP_004890437.1_2324. PROTEIN_ASSOCIATION:(NC_004567.2_prot_YP_004889652.1_1544 or NC_004567.2_prot_YP_004890437.1_2324)
Subsystem: pyruvate fermentation to opines

- 2 H+ + H2O + Citrulline <-> CO2 + NH3 + Ornithine in the cytosol_0. L Citrulline N5 carbamoyldihydrolase (EC 3.5.1.20), encoded by NC_004567.2_prot_YP_004888146.1_53 or NC_004567.2_prot_YP_004891014.1_2877 or NC_004567.2_prot_YP_004890864.1_2731 or NC_004567.2_prot_YP_004890239.1_2125. PROTEIN_ASSOCIATION:(NC_004567.2_prot_YP_004888146.1_53 or NC_004567.2_prot_YP_004891014.1_2877 or NC_004567.2_prot_YP_004890864.1_2731 or NC_004567.2_prot_YP_004890239.1_2125)
Subsystem: L-proline biosynthesis II (from arginine)

- UDP-N-acetyl-D-mannosamine + Undecaprenyl diphospho N-acetyl-glucosamine <-> UDP + N-Acetyl-beta-D-mannosaminyl-1,4-N-acetyl-D- glucosaminyldiphosphoundecaprenol in the cytosol_0. UDP N acetyl D mannosamine N acetyl beta D glucosaminyldiphosphoundecaprenol beta 1 4 N acetylmannosaminyltransferase (EC 2.4.1.187), encoded by NC_004567.2_prot_YP_004888564.1_468. PROTEIN_ASSOCIATION:NC_004567.2_prot_YP_004888564.1_468
Subsystem: poly(ribitol phosphate) wall teichoic acid biosynthesis I (B. subtilis)

- S-Adenosyl-L-methionine + Cycloartenol <-> H+ + S-Adenosyl-homocysteine + 24-Methylenecycloartanol in the cytosol_0. R07481 (EC 2.1.1.41), encoded by NC_004567.2_prot_YP_004889653.1_1545. PROTEIN_ASSOCIATION:NC_004567.2_prot_YP_004889653.1_1545
- S-Adenosyl-L-methionine + Zymosterol <-> H+ + S-Adenosyl-homocysteine + Fecosterol in the cytosol_0. S Adenosyl L methionine zymosterol C methyltransferase (EC 2.1.1.41), encoded by NC_004567.2_prot_YP_004889653.1_1545. PROTEIN_ASSOCIATION:NC_004567.2_prot_YP_004889653.1_1545
Subsystem: Steroid biosynthesis

- 2 Sucrose <-> D-Glucose + 1F-beta-D-Fructosylsucrose in the cytosol_0. sucrose sucrose 1 beta D fructosyltransferase (EC 2.4.1.99), encoded by NC_004567.2_prot_YP_004890394.1_2279 or NC_004567.2_prot_YP_004888565.1_469. PROTEIN_ASSOCIATION:(NC_004567.2_prot_YP_004890394.1_2279 or NC_004567.2_prot_YP_004888565.1_469)
Subsystem: fructan biosynthesis

- Glycerol [cytosol_0] <-> Glycerol [extracellular_0]. RXN0 1683cemaizeexpGLYCEROL, encoded by NC_004567.2_prot_YP_004888228.1_135 or NC_004567.2_prot_YP_004888178.1_85 or NC_004567.2_prot_YP_004890929.1_2792 or NC_004567.2_prot_YP_004889076.1_976 or NC_004567.2_prot_YP_004888403.1_310. PROTEIN_ASSOCIATION:(NC_004567.2_prot_YP_004888228.1_135 or NC_004567.2_prot_YP_004888178.1_85 or NC_004567.2_prot_YP_004890929.1_2792 or NC_004567.2_prot_YP_004889076.1_976 or NC_004567.2_prot_YP_004888403.1_310)
Subsystem: glycerol degradation I

- ATP + Dephospho-CoA <-> Adenine + 2'-(5''-triphosphoribosyl)-3'-dephospho-CoA in the cytosol_0. ATP 3 dephospho CoA 5 triphosphoribosyltransferase (EC 2.4.2.52, 2.7.8.25), encoded by NC_004567.2_prot_YP_004890074.1_1962. PROTEIN_ASSOCIATION:NC_004567.2_prot_YP_004890074.1_1962
Subsystem: citrate lyase activation

- Glyceraldehyde3-phosphate + L-Arginine <-> H+ + Phosphate + L-N2-(2-Carboxyethyl)arginine in the cytosol_0. R05465 (EC 2.5.1.66), encoded by NC_004567.2_prot_YP_004888516.1_420 or NC_004567.2_prot_YP_004890064.1_1951. PROTEIN_ASSOCIATION:(NC_004567.2_prot_YP_004888516.1_420 or NC_004567.2_prot_YP_004890064.1_1951)
Subsystem: Clavulanic acid biosynthesis

- H2O + Acetyl-CoA + Acetoacetyl-CoA -> H+ + CoA + HMG-CoA in the cytosol_0. acetyl CoA acetoacetyl CoA C acetyltransferase thioester hydrolysing carboxymethyl forming (EC 2.3.3.10, 4.1.3.5), encoded by NC_004567.2_prot_YP_004889824.1_1712. PROTEIN_ASSOCIATION:NC_004567.2_prot_YP_004889824.1_1712
Subsystem: Synthesis and degradation of ketone bodies

- H+ [extracellular_0] + D-Glucose [extracellular_0] <-> H+ [cytosol_0] + D-Glucose [cytosol_0]. D glucose transport in via proton symport, encoded by NC_004567.2_prot_YP_004888507.1_411. PROTEIN_ASSOCIATION:NC_004567.2_prot_YP_004888507.1_411
Subsystem: 1,3-propanediol biosynthesis (engineered)

- 2 GSH + 15(S)-HPETE <-> H2O + Oxidized glutathione + 15(S)-HETE in the cytosol_0. Glutathione 15 HPETE oxidoreductase (EC 1.11.1.9), encoded by NC_004567.2_prot_YP_004888270.1_177. PROTEIN_ASSOCIATION:NC_004567.2_prot_YP_004888270.1_177
- 2 GSH + 5(S)-HPETE <-> H2O + Oxidized glutathione + 5-HETE in the cytosol_0. Glutathione 5 HPETE oxidoreductase (EC 1.11.1.9), encoded by NC_004567.2_prot_YP_004888270.1_177. PROTEIN_ASSOCIATION:NC_004567.2_prot_YP_004888270.1_177
Subsystem: Arachidonic acid metabolism

- 2 H+ + CMP + Plasmenylethanolamine <-> CDPethanolamine + 1-Alkenyl-2-acylglycerol in the cytosol_0. R07384 (EC 2.7.8.1), encoded by NC_004567.2_prot_YP_004889931.1_1819. PROTEIN_ASSOCIATION:NC_004567.2_prot_YP_004889931.1_1819
- CDPethanolamine + 1-Alkyl-2-acylglycerol <-> 2 H+ + CMP + 1-Alkyl-2-acylglycerophosphoethanolamine in the cytosol_0. CDPethanolamine 1 alkyl 2 acylglycerol ethanolaminephosphotransferase (EC 2.7.8.1), encoded by NC_004567.2_prot_YP_004889931.1_1819. PROTEIN_ASSOCIATION:NC_004567.2_prot_YP_004889931.1_1819
Subsystem: Ether lipid metabolism

- ATP + Lipoate <-> PPi + Lipoyl-AMP in the cytosol_0. ATP lipoate adenylyltransferase (EC 2.7.7.63), encoded by NC_004567.2_prot_YP_004890291.1_2176 or NC_004567.2_prot_YP_004890361.1_2246. PROTEIN_ASSOCIATION:(NC_004567.2_prot_YP_004890291.1_2176 or NC_004567.2_prot_YP_004890361.1_2246)
Subsystem: Lipoic acid metabolism

- Undecaprenylphosphate + UDP-galactose <-> UMP + alpha-D-Galactosyl-diphosphoundecaprenol in the cytosol_0. UDP galactose undecaprenyl phosphate galactose phosphotransferase (EC 2.7.8.6), encoded by NC_004567.2_prot_YP_004889102.1_1002 or NC_004567.2_prot_YP_004889854.1_1742 or NC_004567.2_prot_YP_004889129.1_1025. PROTEIN_ASSOCIATION:(NC_004567.2_prot_YP_004889102.1_1002 or NC_004567.2_prot_YP_004889854.1_1742 or NC_004567.2_prot_YP_004889129.1_1025)
Subsystem: succinoglycan biosynthesis

- H+ + Selenophosphate + L-Seryl-tRNA(Sec) <-> Phosphate + L-Selenocysteinyl-tRNA(Sec) in the cytosol_0. selenophosphate L seryl tRNASec selenium transferase (EC 2.9.1.1), encoded by NC_004567.2_prot_YP_004888771.1_675. PROTEIN_ASSOCIATION:NC_004567.2_prot_YP_004888771.1_675
Subsystem: Selenocompound metabolism

- H2O + GTP -> H+ + Formate + 7,8-Dihydroneopterin 3'-triphosphate in the cytosol_0. GTP 7 8 8 9 dihydrolase (EC 3.5.4.16), encoded by NC_004567.2_prot_YP_004890817.1_2687 or NC_004567.2_prot_YP_004890841.1_2710. PROTEIN_ASSOCIATION:(NC_004567.2_prot_YP_004890817.1_2687 or NC_004567.2_prot_YP_004890841.1_2710)
- Farnesylfarnesylgeraniol + 1-4-Dihydroxy-2-naphthoate -> PPi + CO2 + 2-Demethylmenaquinol 8 in the cytosol_0. 1 4 dihydroxy 2 naphthoate octaprenyltransferase (EC 2.5.1.74), encoded by unknown gene. PROTEIN_ASSOCIATION:Unknown
Subsystem: superpathway of chorismate metabolism

- H2O + NAD + 1-Hydroxy-2-naphthaldehyde <-> 2 H+ + NADH + 1-Hydroxy-2-naphthoate in the cytosol_0. R05649 (EC 1.2.1.-), encoded by NC_004567.2_prot_YP_004890238.1_2124 or NC_004567.2_prot_YP_004889214.1_1110. PROTEIN_ASSOCIATION:(NC_004567.2_prot_YP_004890238.1_2124 or NC_004567.2_prot_YP_004889214.1_1110)
- H2O + NAD + o-Formylbenzoic acid <-> 2 H+ + NADH + Phthalate in the cytosol_0. 2 formylbenzoate NAD plus oxidoreductase (EC 1.2.1.78), encoded by NC_004567.2_prot_YP_004889214.1_1110 or NC_004567.2_prot_YP_004890238.1_2124. PROTEIN_ASSOCIATION:(NC_004567.2_prot_YP_004889214.1_1110 or NC_004567.2_prot_YP_004890238.1_2124)
Subsystem: Polycyclic aromatic hydrocarbon degradation

- NAD + trans-3-Chloro-2-propene-1-ol <-> H+ + NADH + 3-Chloroallyl aldehyde in the cytosol_0. trans 3 Chloro 2 propene 1 ol NAD plus oxidoreductase (EC 1.1.1.1), encoded by NC_004567.2_prot_YP_004890476.1_2362 or NC_004567.2_prot_YP_004891130.1_2992 or NC_004567.2_prot_YP_004889483.1_1378 or NC_004567.2_prot_YP_004888365.1_272 or NC_004567.2_prot_YP_004890618.1_2496. PROTEIN_ASSOCIATION:(NC_004567.2_prot_YP_004890476.1_2362 or NC_004567.2_prot_YP_004891130.1_2992 or NC_004567.2_prot_YP_004889483.1_1378 or NC_004567.2_prot_YP_004888365.1_272 or NC_004567.2_prot_YP_004890618.1_2496)
- NAD + cis-3-Chloro-2-propene-1-ol <-> H+ + NADH + cis-3-Chloroallyl aldehyde in the cytosol_0. cis 3 chloro 2 propene 1 ol NAD plus oxidoreductase (EC 1.1.1.1), encoded by NC_004567.2_prot_YP_004888365.1_272 or NC_004567.2_prot_YP_004889483.1_1378 or NC_004567.2_prot_YP_004890476.1_2362 or NC_004567.2_prot_YP_004891130.1_2992 or NC_004567.2_prot_YP_004890618.1_2496. PROTEIN_ASSOCIATION:(NC_004567.2_prot_YP_004888365.1_272 or NC_004567.2_prot_YP_004889483.1_1378 or NC_004567.2_prot_YP_004890476.1_2362 or NC_004567.2_prot_YP_004891130.1_2992 or NC_004567.2_prot_YP_004890618.1_2496)
Subsystem: Chloroalkane and chloroalkene degradation

- S-Adenosyl-L-methionine + Apigenin <-> H+ + S-Adenosyl-homocysteine + Acacetin in the cytosol_0. S Adenosyl L methionine 5 7 4 trihydroxyflavone 4 O methyltransferase (EC 2.1.1.75), encoded by NC_004567.2_prot_YP_004889512.1_1407 or NC_004567.2_prot_YP_004890719.1_2589. PROTEIN_ASSOCIATION:(NC_004567.2_prot_YP_004889512.1_1407 or NC_004567.2_prot_YP_004890719.1_2589)
Subsystem: Flavone and flavonol biosynthesis

- ACTN <-> (S)-Acetoin in the cytosol_0. Acetoin racemase (EC 5.1.2.4), encoded by NC_004567.2_prot_YP_004889448.1_1342. PROTEIN_ASSOCIATION:NC_004567.2_prot_YP_004889448.1_1342
Subsystem: Butanoate metabolism

- Isopentenyldiphosphate + Farnesyldiphosphate -> PPi + H+ + trans,trans,cis-Geranylgeranyl diphosphate in the cytosol_0. Farnesyl diphosphate Isopentenyl diphosphate farnesyl cistransferase (EC 2.5.1.-), encoded by NC_004567.2_prot_YP_004889809.1_1698. PROTEIN_ASSOCIATION:NC_004567.2_prot_YP_004889809.1_1698
Subsystem: rubber biosynthesis

- H2O + N2-Acetyl-L-lysine <-> Acetate + L-Lysine in the cytosol_0. RXN 5185c (EC 3.5.1.-), encoded by NC_004567.2_prot_YP_004888499.1_403. PROTEIN_ASSOCIATION:NC_004567.2_prot_YP_004888499.1_403
- H+ + NADPH + N2-Acetyl-L-aminoadipyl-delta-phosphate -> Phosphate + NADP + N2-Acetyl-L-aminoadipate semialdehyde in the cytosol_0. RXN 5183c (EC 1.2.1.-), encoded by NC_004567.2_prot_YP_004889214.1_1110 or NC_004567.2_prot_YP_004890238.1_2124. PROTEIN_ASSOCIATION:(NC_004567.2_prot_YP_004889214.1_1110 or NC_004567.2_prot_YP_004890238.1_2124)
Subsystem: L-lysine biosynthesis V

- H2O + Nitrite + NADP <-> H+ + NADPH + Nitrate in the cytosol_0. nitrite NADP plus oxidoreductase (EC 1.7.1.2, 1.7.1.3), encoded by NC_004567.2_prot_YP_004890796.1_2666. PROTEIN_ASSOCIATION:NC_004567.2_prot_YP_004890796.1_2666
Subsystem: Nitrogen metabolism

- H2O + Biocytin <-> L-Lysine + BIOT in the cytosol_0. N6 D Biotinyl L lysine amidohydrolase (EC 3.5.1.12), encoded by NC_004567.2_prot_YP_004889698.1_1590 or NC_004567.2_prot_YP_004890460.1_2346. PROTEIN_ASSOCIATION:(NC_004567.2_prot_YP_004889698.1_1590 or NC_004567.2_prot_YP_004890460.1_2346)
Subsystem: Biotin metabolism

- DMAPP + Leachianone G <-> PPi + H+ + Sophoraflavanone G in the cytosol_0. dimethylallyl diphosphate leachianone G 2 dimethylallyltransferase (EC 2.5.1.71), encoded by NC_004567.2_prot_YP_004889410.1_1304. PROTEIN_ASSOCIATION:NC_004567.2_prot_YP_004889410.1_1304
Subsystem: sophoraflavanone G biosynthesis

- NAD + Galactitol 1-phosphate <-> NADH + L-Tagatose 6-phosphate in the cytosol_0. galactitol 1 phosphate NAD plus oxidoreductase (EC 1.1.1.251), encoded by NC_004567.2_prot_YP_004891023.1_2886. PROTEIN_ASSOCIATION:NC_004567.2_prot_YP_004891023.1_2886
Subsystem: galactitol degradation

- Phosphoenolpyruvate + Glycerone <-> Pyruvate + Glycerone-phosphate in the cytosol_0. Phosphoenolpyruvate glycerone phosphotransferase (EC 2.7.1.121), encoded by NC_004567.2_prot_YP_004888227.1_134 or NC_004567.2_prot_YP_004888227.1_134 or NC_004567.2_prot_YP_004888226.1_133 or (NC_004567.2_prot_YP_004888225.1_132 or NC_004567.2_prot_YP_004888224.1_131). PROTEIN_ASSOCIATION:(NC_004567.2_prot_YP_004888227.1_134 or NC_004567.2_prot_YP_004888227.1_134 or NC_004567.2_prot_YP_004888226.1_133 or (NC_004567.2_prot_YP_004888225.1_132 or NC_004567.2_prot_YP_004888224.1_131))
Subsystem: glycerol degradation V

- NAD + 1-Alcohol <-> H+ + NADH + RCHO in the cytosol_0. primary (EC 1.1.1.1, 1.1.1.71), encoded by NC_004567.2_prot_YP_004888365.1_272 or NC_004567.2_prot_YP_004891130.1_2992 or NC_004567.2_prot_YP_004890476.1_2362 or NC_004567.2_prot_YP_004889483.1_1378 or NC_004567.2_prot_YP_004890618.1_2496. PROTEIN_ASSOCIATION:(NC_004567.2_prot_YP_004888365.1_272 or NC_004567.2_prot_YP_004891130.1_2992 or NC_004567.2_prot_YP_004890476.1_2362 or NC_004567.2_prot_YP_004889483.1_1378 or NC_004567.2_prot_YP_004890618.1_2496)
- 2 Acetyl-CoA -> CoA + Acetoacetyl-CoA in the cytosol_0. Acetyl CoA acetyl CoA C acetyltransferase (EC 2.3.1.9), encoded by unknown gene. PROTEIN_ASSOCIATION:Unknown
Subsystem: Fatty Acid Degradation

- NAD + 6-Phospho-D-gluconate <-> NADH + CO2 + D-Ribulose5-phosphate in the cytosol_0. RXN 3341c (EC 1.1.1.343, 1.1.1.44), encoded by NC_004567.2_prot_YP_004889146.1_1042 or NC_004567.2_prot_YP_004889378.1_1272. PROTEIN_ASSOCIATION:(NC_004567.2_prot_YP_004889146.1_1042 or NC_004567.2_prot_YP_004889378.1_1272)
Subsystem: heterolactic fermentation

- ADP [cytosol_0] + Phosphate [cytosol_0] + 4 H+ [extracellular_0] <-> 3 H+ [cytosol_0] + ATP [cytosol_0] + H2O [cytosol_0]. F1 ATPase (EC 3.6.3.14, 7.1.2.2), encoded by NC_004567.2_prot_YP_004890066.1_1953 and NC_004567.2_prot_YP_004890068.1_1955 and unknown gene and NC_004567.2_prot_YP_004890069.1_1956 and NC_004567.2_prot_YP_004890065.1_1952 and unknown gene and NC_004567.2_prot_YP_004890067.1_1954 and unknown genes. PROTEIN_ASSOCIATION:(NC_004567.2_prot_YP_004890066.1_1953 and NC_004567.2_prot_YP_004890068.1_1955 and Unknown and NC_004567.2_prot_YP_004890069.1_1956 and NC_004567.2_prot_YP_004890065.1_1952 and Unknown and NC_004567.2_prot_YP_004890067.1_1954 and Unknown and Unknown)
Subsystem: ATP biosynthesis

- L-Alanine <-> D-Alanine in the cytosol_0. alanine racemase (EC 5.1.1.1), encoded by NC_004567.2_prot_YP_004888527.1_431 or NC_004567.2_prot_YP_004889362.1_1256. PROTEIN_ASSOCIATION:(NC_004567.2_prot_YP_004888527.1_431 or NC_004567.2_prot_YP_004889362.1_1256)
- ATP + 2 D-Alanine -> H+ + ADP + Phosphate + Ala-Ala in the cytosol_0. D alanine D alanine ligase ADP forming (EC 6.3.2.4), encoded by unknown gene. PROTEIN_ASSOCIATION:Unknown
Subsystem: D-Alanine metabolism

- H2O + Penam <-> H+ + Penicilloic acid in the cytosol_0. Penicillin hydrolase (EC 3.5.2.6), encoded by NC_004567.2_prot_YP_004890048.1_1935. PROTEIN_ASSOCIATION:NC_004567.2_prot_YP_004890048.1_1935
Subsystem: Penicillin and cephalosporin biosynthesis

- L-Malate <-> H2O + Fumarate in the cytosol_0. S malate hydro lyase fumarate forming (EC 4.2.1.2), encoded by NC_004567.2_prot_YP_004889024.1_926. PROTEIN_ASSOCIATION:NC_004567.2_prot_YP_004889024.1_926
Subsystem: Citrate cycle (TCA cycle)

- CTP + KDO -> PPi + H+ + CMP-KDO in the cytosol_0. CTP 3 deoxy D manno octulosonate cytidylyltransferase (EC 2.7.7.38), encoded by NC_004567.2_prot_YP_004889808.1_1697. PROTEIN_ASSOCIATION:NC_004567.2_prot_YP_004889808.1_1697
Subsystem: Lipopolysaccharide biosynthesis

- Ubiquinone-8 + D-Lactate -> Pyruvate + Ubiquinol-8 in the cytosol_0. DLACTDEHYDROGFAD RXNcmetaexpCPD 9956 (EC 1.1.-.-, 1.1.2.4, 1.1.5.-), encoded by NC_004567.2_prot_YP_004889815.1_1704 or NC_004567.2_prot_YP_004888835.1_737. PROTEIN_ASSOCIATION:(NC_004567.2_prot_YP_004889815.1_1704 or NC_004567.2_prot_YP_004888835.1_737)
Subsystem: superpathway of methylglyoxal degradation

- H+ + NADH + Ubiquinone-8 -> NAD + Ubiquinol-8 in the cytosol_0. dihydronicotinamide adenine dinucleotide coenzyme Q reductase (EC 1.6.5.2, 1.6.5.3, 1.6.5.9), encoded by NC_004567.2_prot_YP_004888351.1_258 or NC_004567.2_prot_YP_004888745.1_649. PROTEIN_ASSOCIATION:(NC_004567.2_prot_YP_004888351.1_258 or NC_004567.2_prot_YP_004888745.1_649)
- Ubiquinone-8 + Succinate <-> Ubiquinol-8 + Fumarate in the cytosol_0. fumarate reductase complex ie FRD involved in anaerobic respiration repressed in aerobic respiration (EC 1.3.5.1, 1.3.99.1), encoded by NC_004567.2_prot_YP_004890680.1_2558 and unknown genes. PROTEIN_ASSOCIATION:(NC_004567.2_prot_YP_004890680.1_2558 and Unknown and Unknown and Unknown and Unknown and Unknown)
Subsystem: aerobic respiration I (cytochrome c)

- H2O + 2'-Hydroxybiphenyl-2-sulfinate <-> Sulfite + 2-Biphenylol in the cytosol_0. 2 hydroxybiphenyl 2 sulfinate sulfohydrolase (EC 3.13.1.3), encoded by NC_004567.2_prot_YP_004888245.1_152 or NC_004567.2_prot_YP_004888248.1_155 or NC_004567.2_prot_YP_004891098.1_2960 or NC_004567.2_prot_YP_004888231.1_138. PROTEIN_ASSOCIATION:(NC_004567.2_prot_YP_004888245.1_152 or NC_004567.2_prot_YP_004888248.1_155 or NC_004567.2_prot_YP_004891098.1_2960 or NC_004567.2_prot_YP_004888231.1_138)
Subsystem: dibenzothiophene desulfurization

- H2O + 3-Ketolactose <-> beta-D-Glucose + 3-Keto-beta-D-galactose in the cytosol_0. 3 Ketolactose galactohydrolase (EC 3.2.1.23), encoded by NC_004567.2_prot_YP_004890952.1_2815. PROTEIN_ASSOCIATION:NC_004567.2_prot_YP_004890952.1_2815
Subsystem: lactose degradation II

- Violaxanthin <-> Neoxanthin in the cytosol_0. violaxanthin neoxanthin isomerase epoxide opening (EC 5.3.99.9), encoded by NC_004567.2_prot_YP_004888595.1_499 or NC_004567.2_prot_YP_004890715.1_2585. PROTEIN_ASSOCIATION:(NC_004567.2_prot_YP_004888595.1_499 or NC_004567.2_prot_YP_004890715.1_2585)
- 9'-cis-Neoxanthin <-> 9-cis-Violaxanthin in the cytosol_0. violaxanthin neoxanthin isomerase epoxide opening (EC 5.3.99.9), encoded by NC_004567.2_prot_YP_004890715.1_2585 or NC_004567.2_prot_YP_004888595.1_499. PROTEIN_ASSOCIATION:(NC_004567.2_prot_YP_004890715.1_2585 or NC_004567.2_prot_YP_004888595.1_499)
Subsystem: Carotenoid biosynthesis

- (Z)-Phenylacetaldehyde oxime <-> H2O + Benzyl cyanide in the cytosol_0. Z phenylacetaldehyde oxime hydro lyase (EC 4.99.1.7), encoded by NC_004567.2_prot_YP_004888527.1_431. PROTEIN_ASSOCIATION:NC_004567.2_prot_YP_004888527.1_431
Subsystem: Cyanoamino acid metabolism

- Isopentenyldiphosphate + Geranylgeranyl diphosphate -> PPi + H+ + pendp in the cytosol_0. geranylgeranyl diphosphate isopentenyl diphosphate transtransferase (EC 2.5.1.81), encoded by (NC_004567.2_prot_YP_004889041.1_941 or NC_004567.2_prot_YP_004888987.1_889) or NC_004567.2_prot_YP_004888988.1_890. PROTEIN_ASSOCIATION:((NC_004567.2_prot_YP_004889041.1_941 or NC_004567.2_prot_YP_004888987.1_889) or NC_004567.2_prot_YP_004888988.1_890)
Subsystem: ophiobolin F biosynthesis

- H+ + NADH + Chloral hydrate <-> H2O + NAD + Trichloroethanol in the cytosol_0. trichloroethanol NAD plus oxidoreductase (EC 1.1.1.1), encoded by NC_004567.2_prot_YP_004890618.1_2496 or NC_004567.2_prot_YP_004888365.1_272 or NC_004567.2_prot_YP_004890476.1_2362 or NC_004567.2_prot_YP_004891130.1_2992 or NC_004567.2_prot_YP_004889483.1_1378. PROTEIN_ASSOCIATION:(NC_004567.2_prot_YP_004890618.1_2496 or NC_004567.2_prot_YP_004888365.1_272 or NC_004567.2_prot_YP_004890476.1_2362 or NC_004567.2_prot_YP_004891130.1_2992 or NC_004567.2_prot_YP_004889483.1_1378)
Subsystem: Metabolism of xenobiotics by cytochrome P450

- CMP-N-acetylneuraminate + GM3 <-> H+ + CMP + GD3 in the cytosol_0. CMP N acetylneuraminate alpha N acetylneuraminyl 2 3 beta D galactoside alpha 2 8 N acetylneuraminyltransferase (EC 2.4.99.8), encoded by NC_004567.2_prot_YP_004889430.1_1324. PROTEIN_ASSOCIATION:NC_004567.2_prot_YP_004889430.1_1324
- H2O + GM1 <-> Galactose + GM2 in the cytosol_0. D Galactosyl N acetyl D galactosaminyl N acetylneuraminyl D galactosyl D glucosylceramide galactohydrolase (EC 3.2.1.23), encoded by NC_004567.2_prot_YP_004890952.1_2815. PROTEIN_ASSOCIATION:NC_004567.2_prot_YP_004890952.1_2815
Subsystem: Glycosphingolipid biosynthesis - ganglio series

- Homocysteine + S-Methyl-L-methionine <-> H+ + 2 L-Methionine in the cytosol_0. S methylmethionine homocysteine transmethylase (EC 2.1.1.10), encoded by NC_004567.2_prot_YP_004889180.1_1076. PROTEIN_ASSOCIATION:NC_004567.2_prot_YP_004889180.1_1076
Subsystem: L-methionine salvage from L-homocysteine

- ATP + DMAPP <-> PPi + H+ + Isopentenyl-ATP in the cytosol_0. 2 Isopentenyl diphosphate ATP delta2 isopentenyltransferase (EC 2.5.1.-, 2.5.1.112), encoded by NC_004567.2_prot_YP_004890814.1_2684. PROTEIN_ASSOCIATION:NC_004567.2_prot_YP_004890814.1_2684
- ADP + DMAPP <-> PPi + H+ + Isopentenyl-ADP in the cytosol_0. 2 Isopentenyl diphosphate ADP delta2 isopentenyltransferase (EC 2.5.1.-, 2.5.1.112), encoded by NC_004567.2_prot_YP_004890814.1_2684. PROTEIN_ASSOCIATION:NC_004567.2_prot_YP_004890814.1_2684
Subsystem: Zeatin biosynthesis

- Farnesyldiphosphate <-> PPi + H+ + alpha-Farnesene in the cytosol_0. 2E 6E farnesyl diphosphate lyase 3E 6E alpha farnesene forming (EC 4.2.3.46), encoded by NC_004567.2_prot_YP_004889797.1_1686. PROTEIN_ASSOCIATION:NC_004567.2_prot_YP_004889797.1_1686
Subsystem: Sesquiterpenoid and triterpenoid biosynthesis

- Fumarate + FADH2 -> H+ + Succinate + FAD in the cytosol_0. Succinate acceptor oxidoreductase (EC 1.3.99.1), encoded by NC_004567.2_prot_YP_004890680.1_2558. PROTEIN_ASSOCIATION:NC_004567.2_prot_YP_004890680.1_2558
Subsystem: Carbon fixation pathways in prokaryotes

- H2O + Acrylamide -> NH3 + Acrylate in the cytosol_0. R05551 (EC 3.5.1.4), encoded by NC_004567.2_prot_YP_004888453.1_357. PROTEIN_ASSOCIATION:NC_004567.2_prot_YP_004888453.1_357
Subsystem: Styrene degradation

- CO2 + 2-Oxobutyrate <-> H+ + Methyloxaloacetate in the cytosol_0. methyloxaloacetate carboxy lyase 2 oxobutanoate forming (EC 4.1.1.3), encoded by NC_004567.2_prot_YP_004889542.1_1437. PROTEIN_ASSOCIATION:NC_004567.2_prot_YP_004889542.1_1437
Subsystem: C5-Branched dibasic acid metabolism

- ATP + Sedoheptulose7-phosphate <-> H+ + ADP + Sedoheptulose 1,7-bisphosphate in the cytosol_0. ATP Sedoheptulose 7 phosphate 1 phosphotransferase (EC 2.7.1.11), encoded by NC_004567.2_prot_YP_004889677.1_1569 or (NC_004567.2_prot_YP_004889203.1_1099 or NC_004567.2_prot_YP_004888946.1_848). PROTEIN_ASSOCIATION:(NC_004567.2_prot_YP_004889677.1_1569 or (NC_004567.2_prot_YP_004889203.1_1099 or NC_004567.2_prot_YP_004888946.1_848))
Subsystem: sedoheptulose bisphosphate bypass

- NADP + D-glucose-6-phosphate <-> H+ + NADPH + 6-phospho-D-glucono-1-5-lactone in the cytosol_0. D glucose 6 phosphate NADP plus 1 oxidoreductase (EC 1.1.1.363, 1.1.1.49), encoded by NC_004567.2_prot_YP_004890320.1_2205. PROTEIN_ASSOCIATION:NC_004567.2_prot_YP_004890320.1_2205
Subsystem: pentose phosphate pathway (oxidative branch) I

- D-Arabinonate <-> H2O + 2-Dehydro-3-deoxy-D-xylonate in the cytosol_0. D Arabinonate hydro lyase (EC 4.2.1.5), encoded by NC_004567.2_prot_YP_004888205.1_112. PROTEIN_ASSOCIATION:NC_004567.2_prot_YP_004888205.1_112
Subsystem: superpathway of pentose and pentitol degradation

- CoA + NAD + 4MOP -> NADH + CO2 + Isovaleryl-CoA in the cytosol_0. 4 methyl 2 oxopentanoate NAD plus oxidoreductase CoA mehtylpropanoylating (EC 1.2.1.25), encoded by unknown gene. PROTEIN_ASSOCIATION:Unknown
Subsystem: L-leucine degradation I

- CoA + NAD + 3MOP -> NADH + CO2 + 2-Methylbutyryl-CoA in the cytosol_0. S 3 methyl 2 oxopentanoate NAD plus 2 oxidoreductase CoA methylbutanoylating (EC 1.2.1.-, 1.2.1.25), encoded by unknown gene. PROTEIN_ASSOCIATION:Unknown
Subsystem: L-isoleucine degradation I

- UDP-N-acetylglucosamine + Undecaprenylphosphate -> UMP + Undecaprenyl diphospho N-acetyl-glucosamine in the cytosol_0. UDP N acetyl D glucosamine undecaprenyl phosphate N acetyl D glucosamine phosphotransferase (EC 2.7.8.33), encoded by unknown gene. PROTEIN_ASSOCIATION:Unknown
Subsystem: enterobacterial common antigen biosynthesis